Lipoic acid metabolism - Mesorhizobium sp. M9A.F.Ca.ET.002.03.1.2
KEGG pathway mesm00785
Organism: Mesorhizobium sp. M9A.F.Ca.ET.002.03.1.2 (Prokaryotes > Bacteria > Alphaproteobacteria > Mesorhizobium)
Derived from the reference map by orthology, which does not show that the pathway is active here.
Class: Metabolism > Metabolism of cofactors and vitamins

[Pyruvate oxidation, pyruvate => acetyl-CoA (module M00307, complete in this genome)]
Step 1: Pyruvate + Thiamin diphosphate => 2-(alpha-Hydroxyethyl)thiamine diphosphate. Pyruvate + Thiamin diphosphate <=> 2-(alpha-Hydroxyethyl)thiamine diphosphate + CO2 (R00014, EC 1.2.4.1). Catalysed by pyruvate dehydrogenase E1 component subunit alpha: pdhA (EJ066_23945); pyruvate dehydrogenase E1 component subunit beta: EJ066_23940.
Step 2: 2-(alpha-Hydroxyethyl)thiamine diphosphate + Enzyme N6-(lipoyl)lysine <=> [Dihydrolipoyllysine-residue acetyltransferase] S-acetyldihydrolipoyllysine + Thiamin diphosphate (R03270, EC 1.2.4.1). Catalysed by pyruvate dehydrogenase E1 component subunit alpha: pdhA; pyruvate dehydrogenase E1 component subunit beta: EJ066_23940.
Step 3: [Dihydrolipoyllysine-residue acetyltransferase] S-acetyldihydrolipoyllysine => Acetyl-CoA + Enzyme N6-(dihydrolipoyl)lysine. Acetyl-CoA + Enzyme N6-(dihydrolipoyl)lysine <=> CoA + [Dihydrolipoyllysine-residue acetyltransferase] S-acetyldihydrolipoyllysine (R02569, EC 2.3.1.12). Catalysed by pyruvate dehydrogenase E2 component (dihydrolipoyllysine-residue acetyltransferase): EJ066_23935.
Alternative to steps 1-3: Pyruvate => Acetyl-CoA. Pyruvate + CoA + NAD+ <=> Acetyl-CoA + CO2 + NADH + H+ (R00209, EC 1.2.1.104). Catalysed by pyruvate dehydrogenase E1 component subunit alpha: pdhA; pyruvate dehydrogenase E1 component subunit beta: EJ066_23940; dihydrolipoyl dehydrogenase: EJ066_06515, lpdA (EJ066_07110), lpdA (EJ066_23925); pyruvate dehydrogenase E2 component (dihydrolipoyllysine-residue acetyltransferase): EJ066_23935.
Step 4: Enzyme N6-(dihydrolipoyl)lysine <=> Enzyme N6-(lipoyl)lysine. Enzyme N6-(dihydrolipoyl)lysine + NAD+ <=> Enzyme N6-(lipoyl)lysine + NADH + H+ (R07618, EC 1.8.1.4). Catalysed by dihydrolipoyl dehydrogenase: EJ066_06515, lpdA.

[Lipoic acid biosynthesis, plants and bacteria, octanoyl-ACP => dihydrolipoyl-E2/H (module M00881, complete in this genome)]
Step 1: Octanoyl-[acp] => [Lipoyl-carrier protein E2]-N6-octanoyl-L-lysine. Octanoyl-[acp] + Lipoyl-carrier protein E2 <=> [Lipoyl-carrier protein E2]-N6-octanoyl-L-lysine + Acyl-carrier protein (R12427, EC 2.3.1.181). Catalysed by lipoyl(octanoyl) transferase: lipB (EJ066_26015).
Step 2: [Lipoyl-carrier protein E2]-N6-octanoyl-L-lysine => Enzyme N6-(dihydrolipoyl)lysine. [Lipoyl-carrier protein E2]-N6-octanoyl-L-lysine + [Fe-S] cluster scaffold protein carrying a [4Fe-4S]2+ cluster + 2 S-Adenosyl-L-methionine + 2 Reduced [2Fe-2S] ferredoxin + 8 H+ <=> Enzyme N6-(dihydrolipoyl)lysine + [Fe-S] cluster scaffold protein + 2 Hydrogen sulfide + 4 Fe2+ + 2 L-Methionine + 2 5'-Deoxyadenosine + 2 Oxidized [2Fe-2S] ferredoxin (R12423, EC 2.8.1.8). Catalysed by lipoyl synthase: lipA (EJ066_23915).
Step 3: From the substrate of step 1: Octanoyl-[acp] => [Glycine cleavage system H]-N6-octanoyl-L-lysine. Octanoyl-[acp] + Glycine cleavage system H <=> [Glycine cleavage system H]-N6-octanoyl-L-lysine + Acyl-carrier protein (R12428, EC 2.3.1.181). Catalysed by lipoyl(octanoyl) transferase: lipB.
Step 4: [Glycine cleavage system H]-N6-octanoyl-L-lysine => Dihydrolipoylprotein. [Glycine cleavage system H]-N6-octanoyl-L-lysine + [Fe-S] cluster scaffold protein carrying a [4Fe-4S]2+ cluster + 2 S-Adenosyl-L-methionine + 2 Reduced [2Fe-2S] ferredoxin + 8 H+ <=> Dihydrolipoylprotein + [Fe-S] cluster scaffold protein + 2 Hydrogen sulfide + 4 Fe2+ + 2 L-Methionine + 2 5'-Deoxyadenosine + 2 Oxidized [2Fe-2S] ferredoxin (R12424, EC 2.8.1.8). Catalysed by lipoyl synthase: lipA.

[Glycine cleavage system (module M00621, complete in this genome)]
Step 1: Glycine + Lipoylprotein <=> [Protein]-S8-aminomethyldihydrolipoyllysine + CO2 (R03425, EC 1.4.4.2). Catalysed by glycine cleavage system P protein (glycine dehydrogenase): gcvP (EJ066_22160).
Step 2: [Protein]-S8-aminomethyldihydrolipoyllysine + Tetrahydrofolate <=> Dihydrolipoylprotein + 5,10-Methylenetetrahydrofolate + Ammonia (R04125, EC 2.1.2.10). Catalysed by glycine cleavage system T protein (aminomethyltransferase): gcvT (EJ066_22170).
Step 3: Dihydrolipoylprotein <=> Lipoylprotein. Dihydrolipoylprotein + NAD+ <=> Lipoylprotein + NADH + H+ (R03815, EC 1.8.1.4). Catalysed by dihydrolipoyl dehydrogenase: EJ066_06515, lpdA.
Step 4: From the substrate of step 2: Glycine + Tetrahydrofolate => Ammonia + 5,10-Methylenetetrahydrofolate. Glycine + Tetrahydrofolate + NAD+ <=> 5,10-Methylenetetrahydrofolate + Ammonia + CO2 + NADH + H+ (R01221, EC 1.4.1.27). Catalysed by glycine cleavage system P protein (glycine dehydrogenase): gcvP; dihydrolipoyl dehydrogenase: EJ066_06515, lpdA; glycine cleavage system T protein (aminomethyltransferase): gcvT; glycine cleavage system H protein: gcvH (EJ066_22165).

[Further reactions]
Links Enzyme N6-(dihydrolipoyl)lysine + 2-Methylpropanoyl-CoA and [Dihydrolipoyllysine-residue (2-methylpropanoyl)transferase] S-(2-methylpropanoyl)dihydrolipoyllysine. 2-Methylpropanoyl-CoA + Enzyme N6-(dihydrolipoyl)lysine <=> CoA + [Dihydrolipoyllysine-residue (2-methylpropanoyl)transferase] S-(2-methylpropanoyl)dihydrolipoyllysine (R02662, EC 2.3.1.168). Catalysed by 2-oxoisovalerate dehydrogenase E2 component (dihydrolipoyl transacylase): EJ066_07120.
Links Enzyme N6-(dihydrolipoyl)lysine + (S)-2-Methylbutanoyl-CoA and [Dihydrolipoyllysine-residue (2-methylpropanoyl)transferase] S-(2-methylbutanoyl)dihydrolipoyllysine. (S)-2-Methylbutanoyl-CoA + Enzyme N6-(dihydrolipoyl)lysine <=> CoA + [Dihydrolipoyllysine-residue (2-methylpropanoyl)transferase] S-(2-methylbutanoyl)dihydrolipoyllysine (R03174, EC 2.3.1.168). Catalysed by 2-oxoisovalerate dehydrogenase E2 component (dihydrolipoyl transacylase): EJ066_07120.
Links Enzyme N6-(dihydrolipoyl)lysine + 3-Methylbutanoyl-CoA and [Dihydrolipoyllysine-residue (2-methylpropanoyl)transferase] S-(3-methylbutanoyl)dihydrolipoyllysine. 3-Methylbutanoyl-CoA + Enzyme N6-(dihydrolipoyl)lysine <=> CoA + [Dihydrolipoyllysine-residue (2-methylpropanoyl)transferase] S-(3-methylbutanoyl)dihydrolipoyllysine (R04097, EC 2.3.1.168). Catalysed by 2-oxoisovalerate dehydrogenase E2 component (dihydrolipoyl transacylase): EJ066_07120.
2-Oxoglutarate + Thiamin diphosphate => 3-Carboxy-1-hydroxypropyl-ThPP. 2-Oxoglutarate + Thiamin diphosphate <=> 3-Carboxy-1-hydroxypropyl-ThPP + CO2 (R00621, EC 1.2.4.2). Catalysed by 2-oxoglutarate dehydrogenase E1 component: EJ066_06540.
3-Carboxy-1-hydroxypropyl-ThPP + Enzyme N6-(lipoyl)lysine <=> [Dihydrolipoyllysine-residue succinyltransferase] S-succinyldihydrolipoyllysine + Thiamin diphosphate (R03316, EC 1.2.4.2). Catalysed by 2-oxoglutarate dehydrogenase E1 component: EJ066_06540.
Links Thiamin diphosphate + 3-Methyl-2-oxobutanoic acid and 2-Methyl-1-hydroxypropyl-ThPP. 3-Methyl-2-oxobutanoic acid + Thiamin diphosphate <=> 2-Methyl-1-hydroxypropyl-ThPP + CO2 (R07599, EC 1.2.4.4). Catalysed by 2-oxoisovalerate dehydrogenase E1 component subunit alpha: EJ066_07130; 2-oxoisovalerate dehydrogenase E1 component subunit beta: EJ066_07125.
Links 2-Methyl-1-hydroxypropyl-ThPP + Enzyme N6-(lipoyl)lysine and Thiamin diphosphate + [Dihydrolipoyllysine-residue (2-methylpropanoyl)transferase] S-(2-methylpropanoyl)dihydrolipoyllysine. 2-Methyl-1-hydroxypropyl-ThPP + Enzyme N6-(lipoyl)lysine <=> [Dihydrolipoyllysine-residue (2-methylpropanoyl)transferase] S-(2-methylpropanoyl)dihydrolipoyllysine + Thiamin diphosphate (R07600, EC 1.2.4.4). Catalysed by 2-oxoisovalerate dehydrogenase E1 component subunit alpha: EJ066_07130; 2-oxoisovalerate dehydrogenase E1 component subunit beta: EJ066_07125.
Links Thiamin diphosphate + 4-Methyl-2-oxopentanoate and 3-Methyl-1-hydroxybutyl-ThPP. 4-Methyl-2-oxopentanoate + Thiamin diphosphate <=> 3-Methyl-1-hydroxybutyl-ThPP + CO2 (R07601, EC 1.2.4.4). Catalysed by 2-oxoisovalerate dehydrogenase E1 component subunit alpha: EJ066_07130; 2-oxoisovalerate dehydrogenase E1 component subunit beta: EJ066_07125.
Links 3-Methyl-1-hydroxybutyl-ThPP + Enzyme N6-(lipoyl)lysine and Thiamin diphosphate + [Dihydrolipoyllysine-residue (2-methylpropanoyl)transferase] S-(3-methylbutanoyl)dihydrolipoyllysine. 3-Methyl-1-hydroxybutyl-ThPP + Enzyme N6-(lipoyl)lysine <=> [Dihydrolipoyllysine-residue (2-methylpropanoyl)transferase] S-(3-methylbutanoyl)dihydrolipoyllysine + Thiamin diphosphate (R07602, EC 1.2.4.4). Catalysed by 2-oxoisovalerate dehydrogenase E1 component subunit alpha: EJ066_07130; 2-oxoisovalerate dehydrogenase E1 component subunit beta: EJ066_07125.
Links Thiamin diphosphate + (S)-3-Methyl-2-oxopentanoic acid and 2-Methyl-1-hydroxybutyl-ThPP. (S)-3-Methyl-2-oxopentanoic acid + Thiamin diphosphate <=> 2-Methyl-1-hydroxybutyl-ThPP + CO2 (R07603, EC 1.2.4.4). Catalysed by 2-oxoisovalerate dehydrogenase E1 component subunit alpha: EJ066_07130; 2-oxoisovalerate dehydrogenase E1 component subunit beta: EJ066_07125.
Links 2-Methyl-1-hydroxybutyl-ThPP + Enzyme N6-(lipoyl)lysine and Thiamin diphosphate + [Dihydrolipoyllysine-residue (2-methylpropanoyl)transferase] S-(2-methylbutanoyl)dihydrolipoyllysine. 2-Methyl-1-hydroxybutyl-ThPP + Enzyme N6-(lipoyl)lysine <=> [Dihydrolipoyllysine-residue (2-methylpropanoyl)transferase] S-(2-methylbutanoyl)dihydrolipoyllysine + Thiamin diphosphate (R07604, EC 1.2.4.4). Catalysed by 2-oxoisovalerate dehydrogenase E1 component subunit alpha: EJ066_07130; 2-oxoisovalerate dehydrogenase E1 component subunit beta: EJ066_07125.
[Dihydrolipoyllysine-residue succinyltransferase] S-glutaryldihydrolipoyllysine => Enzyme N6-(dihydrolipoyl)lysine + Glutaryl-CoA. Glutaryl-CoA + Enzyme N6-(dihydrolipoyl)lysine <=> CoA + [Dihydrolipoyllysine-residue succinyltransferase] S-glutaryldihydrolipoyllysine (R02571, EC 2.3.1.61). Catalysed by 2-oxoglutarate dehydrogenase E2 component (dihydrolipoamide succinyltransferase): odhB (EJ066_06535).
[Dihydrolipoyllysine-residue succinyltransferase] S-succinyldihydrolipoyllysine => Succinyl-CoA + Enzyme N6-(dihydrolipoyl)lysine. Succinyl-CoA + Enzyme N6-(dihydrolipoyl)lysine <=> CoA + [Dihydrolipoyllysine-residue succinyltransferase] S-succinyldihydrolipoyllysine (R02570, EC 2.3.1.61). Catalysed by 2-oxoglutarate dehydrogenase E2 component (dihydrolipoamide succinyltransferase): odhB.

[Modules complete in this genome]
Glycine cleavage system (M00621)
Pyruvate oxidation, pyruvate => acetyl-CoA (M00307)
Lipoic acid biosynthesis, plants and bacteria, octanoyl-ACP => dihydrolipoyl-E2/H (M00881)
